Renz2020 - GEM of Human alveolar macrophage with SARS-CoV-2 (MSBIDynamics/HMPV-Host-VBOF): Transport
Organism: an organism or community that the file does not name
50 reactions.
The model file names no subsystems; reactions are grouped by the subsystem or pathway that their identifiers have in BiGG, VMH, KEGG or MetaCyc, so a group may be only a fragment of its pathway.

- 24R,25-Dihyoxyvitamin D2 [mitochondrion] -> 24R,25-Dihyoxyvitamin D2 [cytoplasm]. 24,25DHVITD2tm, no gene assigned.
- 24R,25-Dihyoxyvitamin D2 [cytoplasm] -> 24R,25-Dihyoxyvitamin D2 [extracellular]. 24,25DHVITD2t, no gene assigned.
- 24R,25-Dihydroxyvitamin D3 [mitochondrion] -> 24R,25-Dihydroxyvitamin D3 [cytoplasm]. 24,25DHVITD3tm, no gene assigned.
- 24R,25-Dihydroxyvitamin D3 [cytoplasm] -> 24R,25-Dihydroxyvitamin D3 [extracellular]. 24,25DHVITD3t, no gene assigned.
- 25-Hydroxyvitamin D2 [cytoplasm] -> 25-Hydroxyvitamin D2 [mitochondrion]. 25HVITD2tin-m, no gene assigned.
- 25-Hydroxyvitamin D3 [cytoplasm] -> 25-Hydroxyvitamin D3 [mitochondrion]. 25HVITD3tin-m, no gene assigned.
- L Arabinitol [cytoplasm] -> L Arabinitol [extracellular]. ABTti, no gene assigned.
- 4-Aminobutanoate [extracellular] + 2 Sodium [extracellular] <-> 4-Aminobutanoate [cytoplasm] + 2 Sodium [cytoplasm]. ABUTt4(2)r, no gene assigned.
- arab-L [extracellular] <-> arab-L [cytoplasm]. ARAB-Lt, no gene assigned.
- arg-L [extracellular] -> arg-L [cytoplasm]. ARGtiDF, no gene assigned.
- Asn-X-Ser/Thr [endoplasmic_reticulum] <-> Asn-X-Ser/Thr [lysosome]. Asn-X-Ser/Thrtr, no gene assigned.
- Cys Gly [extracellular] + 2 H+ [extracellular] -> Cys Gly [cytoplasm] + 2 H+ [cytoplasm]. CGLYt3(2), no gene assigned.
- CoA [cytoplasm] <-> CoA [mitochondrion]. COAtm, no gene assigned.
- Creatine cytosol [extracellular] + 2 Sodium [extracellular] <-> Creatine cytosol [cytoplasm] + 2 Sodium [cytoplasm]. CREATt4(2)r, no gene assigned.
- L-Carnitine [extracellular] -> L-Carnitine [cytoplasm]. CRNtuIR, no gene assigned.
- 2 Ferricytochrome c [mitochondrion] + 2 H+ [mitochondrion] + Ubiquinol-10 [mitochondrion] -> 4 H+ [cytoplasm] + 2 Ferrocytochrome C [mitochondrion] + Ubiquinone-10 [mitochondrion]. CYOR-u10m, no gene assigned.
- cys-L [cytoplasm] + Glycine [extracellular] <-> Glycine [cytoplasm] + cys-L [extracellular]. CYSGLYexR, no gene assigned.
- Chloride [extracellular] + Glycine [extracellular] + 2 Sodium [extracellular] <-> Chloride [cytoplasm] + Glycine [cytoplasm] + 2 Sodium [cytoplasm]. GLYt7(211)r, no gene assigned.
- Chloride [extracellular] + Glycine [extracellular] + 3 Sodium [extracellular] <-> Chloride [cytoplasm] + Glycine [cytoplasm] + 3 Sodium [cytoplasm]. GLYt7(311)r, no gene assigned.
- H+ [extracellular] + lac-D [extracellular] <-> H+ [cytoplasm] + lac-D [cytoplasm]. D-LACt2, no gene assigned.
- H+ [cytoplasm] + lac-D [cytoplasm] <-> H+ [mitochondrion] + lac-D [mitochondrion]. D-LACtm, no gene assigned.
- ala-D [extracellular] + H+ [extracellular] <-> ala-D [cytoplasm] + H+ [cytoplasm]. D-alanine transport via proton symport, no gene assigned.
- Dopamine [extracellular] + 2 Sodium [extracellular] <-> Dopamine [cytoplasm] + 2 Sodium [cytoplasm]. DOPAt4(2)r, no gene assigned.
- Formate [mitochondrion] <-> Formate [cytoplasm]. FORt2m, no gene assigned.
- glc-D [extracellular] <-> glc-D [cytoplasm]. GLCt1r, no gene assigned.
- glc-D [extracellular] + H+ [extracellular] <-> glc-D [cytoplasm] + H+ [cytoplasm]. GLCt2r, no gene assigned.
- Glycine betaine [extracellular] + 2 Sodium [extracellular] <-> Glycine betaine [cytoplasm] + 2 Sodium [cytoplasm]. GLYBt4(2)r, no gene assigned.
- (S)-Glycerate [cytoplasm] -> (S)-Glycerate [extracellular]. GLYC-St, no gene assigned.
- Hexadecenoate (n-C16:1) [extracellular] <-> Hexadecenoate (n-C16:1) [cytoplasm]. HDCEAtr, no gene assigned.
- ile-L [cytoplasm] <-> ile-L [mitochondrion]. ILEt5m, no gene assigned.
- H+ [extracellular] + lac-L [extracellular] <-> H+ [cytoplasm] + lac-L [cytoplasm]. L-LACt2r, no gene assigned.
- lac-L [cytoplasm] + 2 Ferricytochrome c [mitochondrion] -> 2 H+ [cytoplasm] + Pyruvate [cytoplasm] + 2 Ferrocytochrome C [mitochondrion]. L-LACDcm, no gene assigned.
- lac-L [extracellular] + Sodium [extracellular] <-> lac-L [cytoplasm] + Sodium [cytoplasm]. L-LACt4r, no gene assigned.
- lac-L [cytoplasm] -> lac-L [mitochondrion]. L-LACtcm, no gene assigned. Closed in the default model.
- H+ [cytoplasm] + lac-L [cytoplasm] -> H+ [mitochondrion] + lac-L [mitochondrion]. L-LACtm, no gene assigned. Closed in the default model.
- lys-L [extracellular] -> lys-L [cytoplasm]. LYStiDF, no gene assigned.
- mi1p-D [cytoplasm] <-> mi1p-D [nucleus]. MI1P-Dtn, no gene assigned.
- 5 H+ [mitochondrion] + NADH [mitochondrion] + Ubiquinone-10 [mitochondrion] -> 4 H+ [cytoplasm] + NAD+ [mitochondrion] + Ubiquinol-10 [mitochondrion]. NADH2-u10m, no gene assigned.
- 2 Sodium [extracellular] + Norepinephrine [extracellular] <-> 2 Sodium [cytoplasm] + Norepinephrine [cytoplasm]. NRPPHRt4(2)r, no gene assigned.
- Ornithine [extracellular] -> Ornithine [cytoplasm]. ORNtiDF, no gene assigned.
- 3 Sodium [extracellular] + Phosphate [extracellular] <-> 3 Sodium [cytoplasm] + Phosphate [cytoplasm]. Phosphate transport in/out via three Na+ symporter, no gene assigned.
- Propionate (n-C3:0) [extracellular] -> Propionate (n-C3:0) [cytoplasm]. PPAt, no gene assigned.
- 2 Sodium [extracellular] + pro-L [extracellular] <-> 2 Sodium [cytoplasm] + pro-L [cytoplasm]. PROt4(2)r, no gene assigned.
- Sphinganine 1 phosphate [cytoplasm] <-> Sphinganine 1 phosphate [endoplasmic_reticulum]. SPH1Ptr, no gene assigned.
- 2 Potassium [cytoplasm] + 2 Sodium [extracellular] + Serotonin [extracellular] <-> 2 Sodium [cytoplasm] + Serotonin [cytoplasm] + 2 Potassium [extracellular]. SRTNt6(2)r, no gene assigned.
- Succinate [cytoplasm] + Phosphate [mitochondrion] <-> Phosphate [cytoplasm] + Succinate [mitochondrion]. SUCCt2m, no gene assigned.
- Ser/Thr [Golgi] <-> Ser/Thr [lysosome]. Ser/Thrtg, no gene assigned.
- tagat-D [extracellular] -> tagat-D [cytoplasm]. TAGAT-Dt, no gene assigned.
- 2 Sodium [extracellular] + Taurine C2H7NO3S [extracellular] <-> 2 Sodium [cytoplasm] + Taurine C2H7NO3S [cytoplasm]. TAURt4(2)r, no gene assigned.
- Tetradecanoate (n-C14:0) [extracellular] -> Tetradecanoate (n-C14:0) [cytoplasm]. TTDCAt, no gene assigned.